AGORA2 Escherichia coli LCT EC52: Transport, periplasmatic (part 4 of 5)
Organism: Escherichia coli LCT EC52
1137 reactions.

679. Ketoprofen (2-(3-Benzoylphenyl)Propionic Acid) diffusion extracellular to periplasm
   Ketoprofen (2-(3-Benzoylphenyl)Propionic Acid) [extracellular space] ⇌ Ketoprofen (2-(3-Benzoylphenyl)Propionic Acid) [periplasm]

680. potassium diffusion extracellular to periplasm
   potassium [extracellular space] ⇌ potassium [periplasm]

681. potassium transport via uniport reversible (facilitated diffusion), periplasmatic
   potassium [periplasm] ⇌ potassium [cytosol]

682. potassium proton antiporter irreversible, periplasmatic
   H+ [periplasm] + potassium [cytosol] → H+ [cytosol] + potassium [periplasm]

683. Lactulose diffusion extracellular to periplasm
   Lactulose [extracellular space] ⇌ Lactulose [periplasm]

684. Lactulose transport via proton symport, periplasmatic
   H+ [periplasm] + Lactulose [periplasm] ⇌ H+ [cytosol] + Lactulose [cytosol]

685. D-lactate diffusion extracellular to periplasm
   D-lactate [extracellular space] ⇌ D-lactate [periplasm]

686. D-Lactate Transport via Proton Symport, periplasmatic
   H+ [periplasm] + D-lactate [periplasm] ⇌ H+ [cytosol] + D-lactate [cytosol]

687. L-lactate diffusion extracellular to periplasm
   L-lactate [extracellular space] ⇌ L-lactate [periplasm]

688. L-Lactate Reversible Transport via Proton Symport, periplasmatic
   H+ [periplasm] + L-lactate [periplasm] ⇌ H+ [cytosol] + L-lactate [cytosol]

689. Lactose diffusion extracellular to periplasm
   Lactose [extracellular space] ⇌ Lactose [periplasm]

690. lactose transport via ABC system (import), periplasmatic
   ATP [cytosol] + H2O [cytosol] + Lactose [periplasm] → ADP [cytosol] + H+ [cytosol] + Lactose [cytosol] + phosphate [cytosol]

691. Lactose transport via proton symport, periplasmatic
   H+ [periplasm] + Lactose [periplasm] ⇌ H+ [cytosol] + Lactose [cytosol]

692. L-cysteate(1-) diffusion extracellular to periplasm
   L-cysteate(1-) [extracellular space] ⇌ L-cysteate(1-) [periplasm]

693. L-cysteate transport via ABC system, periplasmatic
   L-cysteate(1-) [periplasm] + ATP [cytosol] + H2O [cytosol] → L-cysteate(1-) [cytosol] + ADP [cytosol] + H+ [cytosol] + phosphate [cytosol]

694. L-leucine diffusion extracellular to periplasm
   L-leucine [extracellular space] ⇌ L-leucine [periplasm]

695. L-leucine transport via ABC system, periplasmatic
   ATP [cytosol] + H2O [cytosol] + L-leucine [periplasm] → ADP [cytosol] + H+ [cytosol] + L-leucine [cytosol] + phosphate [cytosol]

696. L-leucine reversible transport via proton symport, periplasmatic
   H+ [periplasm] + L-leucine [periplasm] ⇌ H+ [cytosol] + L-leucine [cytosol]

697. beta-glucuronidase reaction product export Losartan-E3174/ losartan-M6, periplasmatic
   Losartan-E3174/ losartan-M6 [cytosol] → Losartan-E3174/ losartan-M6 [periplasm]

698. Losartan-E3174/ losartan-M6 diffusion extracellular to periplasm
   Losartan-E3174/ losartan-M6 [extracellular space] ⇌ Losartan-E3174/ losartan-M6 [periplasm]

699. Losartan-N1-glucuronide diffusion extracellular to periplasm
   Losartan-N1-glucuronide [extracellular space] ⇌ Losartan-N1-glucuronide [periplasm]

700. Glucuronate transport in via proton symport Losartan-N1-glucuronide, periplasmatic
   H+ [periplasm] + Losartan-N1-glucuronide [periplasm] → H+ [cytosol] + Losartan-N1-glucuronide [cytosol]

701. Losartan-M4 (glucuronide derivative) diffusion extracellular to periplasm
   Losartan-M4 (glucuronide derivative) [extracellular space] ⇌ Losartan-M4 (glucuronide derivative) [periplasm]

702. Glucuronate transport in via proton symport Losartan-M4 (glucuronide derivative), periplasmatic
   H+ [periplasm] + Losartan-M4 (glucuronide derivative) [periplasm] → H+ [cytosol] + Losartan-M4 (glucuronide derivative) [cytosol]

703. Losartan-N2-glucuronide / Losartan-M7 diffusion extracellular to periplasm
   Losartan-N2-glucuronide / Losartan-M7 [extracellular space] ⇌ Losartan-N2-glucuronide / Losartan-M7 [periplasm]

704. Glucuronate transport in via proton symport Losartan-N2-glucuronide / Losartan-M7, periplasmatic
   H+ [periplasm] + Losartan-N2-glucuronide / Losartan-M7 [periplasm] → H+ [cytosol] + Losartan-N2-glucuronide / Losartan-M7 [cytosol]

705. beta-glucuronidase reaction product export Losartan, periplasmatic
   Losartan [cytosol] → Losartan [periplasm]

706. Losartan diffusion extracellular to periplasm
   Losartan [extracellular space] ⇌ Losartan [periplasm]

707. Glycodeoxycholic Acid diffusion extracellular to periplasm
   Glycodeoxycholic Acid [extracellular space] ⇌ Glycodeoxycholic Acid [periplasm]

708. Maltohexaose diffusion extracellular to periplasm
   Maltohexaose [extracellular space] ⇌ Maltohexaose [periplasm]

709. maltohexaose transport via ABC system, periplasmatic
   ATP [cytosol] + H2O [cytosol] + Maltohexaose [periplasm] → ADP [cytosol] + H+ [cytosol] + Maltohexaose [cytosol] + phosphate [cytosol]

710. maltotriose diffusion extracellular to periplasm
   maltotriose [extracellular space] ⇌ maltotriose [periplasm]

711. Maltotriose transport via ABC system, periplasmatic, EC 3.6.3
   ATP [cytosol] + H2O [cytosol] + maltotriose [periplasm] → ADP [cytosol] + H+ [cytosol] + maltotriose [cytosol] + phosphate [cytosol]

712. Maltose diffusion extracellular to periplasm
   Maltose [extracellular space] ⇌ Maltose [periplasm]

713. maltose transport via ABC system, periplasmatic, EC 3.6.3.19
   ATP [cytosol] + H2O [cytosol] + Maltose [periplasm] → ADP [cytosol] + H+ [cytosol] + Maltose [cytosol] + phosphate [cytosol]

714. maltose transport via PEP:Pyr PTS, periplasmatic
   Maltose [periplasm] + Phosphoenolpyruvate [cytosol] → Maltose 6-phosphate [cytosol] + Pyruvate [cytosol]

715. (S)-malate(2-) diffusion extracellular to periplasm
   L-malate [extracellular space] ⇌ L-malate [periplasm]

716. Malate transport via proton symport (2 H), periplasmatic
   2 H+ [periplasm] + L-malate [periplasm] → 2 H+ [cytosol] + L-malate [cytosol]

717. L-malate reversible transport via proton symport, periplasmatic
   H+ [periplasm] + L-malate [periplasm] ⇌ H+ [cytosol] + L-malate [cytosol]

718. D-Mannose 6-phosphate diffusion extracellular to periplasm
   D-Mannose 6-phosphate [extracellular space] ⇌ D-Mannose 6-phosphate [periplasm]

719. Mannose-6-phosphate transport via phosphate antiport, periplasmatic
   D-Mannose 6-phosphate [periplasm] + 2 phosphate [cytosol] → D-Mannose 6-phosphate [cytosol] + 2 phosphate [periplasm]

720. mannotriose (beta-1,4) diffusion extracellular to periplasm
   mannotriose (beta-1,4) [extracellular space] ⇌ mannotriose (beta-1,4) [periplasm]

721. mannotriose transport via ABC transporter, periplasmatic
   ATP [cytosol] + H2O [cytosol] + mannotriose (beta-1,4) [periplasm] → ADP [cytosol] + H+ [cytosol] + mannotriose (beta-1,4) [cytosol] + phosphate [cytosol]

722. D-Mannose diffusion extracellular to periplasm
   D-Mannose [extracellular space] ⇌ D-Mannose [periplasm]

723. mannose transport via ABC transporter, periplasmatic
   ATP [cytosol] + H2O [cytosol] + D-Mannose [periplasm] → ADP [cytosol] + H+ [cytosol] + D-Mannose [cytosol] + phosphate [cytosol]

724. D-mannose transport via PEP:Pyr PTS, periplasmatic
   D-Mannose [periplasm] + Phosphoenolpyruvate [cytosol] → D-Mannose 6-phosphate [cytosol] + Pyruvate [cytosol]

725. Midazolam-Glucuronide diffusion extracellular to periplasm
   Midazolam-Glucuronide [extracellular space] ⇌ Midazolam-Glucuronide [periplasm]

726. Glucuronate transport in via proton symport Midazolam-glucuronide, periplasmatic
   H+ [periplasm] + Midazolam-Glucuronide [periplasm] → H+ [cytosol] + Midazolam-Glucuronide [cytosol]

727. Midazolam Glucuronide diffusion extracellular to periplasm
   Midazolam Glucuronide [extracellular space] ⇌ Midazolam Glucuronide [periplasm]

728. Glucuronate transport in via proton symport Midazolam Glucuronide, periplasmatic
   H+ [periplasm] + Midazolam Glucuronide [periplasm] → H+ [cytosol] + Midazolam Glucuronide [cytosol]

729. beta-glucuronidase reaction product export Midazolam, periplasmatic
   Midazolam [cytosol] → Midazolam [periplasm]

730. Midazolam diffusion extracellular to periplasm
   Midazolam [extracellular space] ⇌ Midazolam [periplasm]

731. methanol diffusion extracellular to periplasm
   methanol [extracellular space] ⇌ methanol [periplasm]

732. Methanol Diffusion, periplasmatic
   methanol [periplasm] ⇌ methanol [cytosol]

733. L-methionyl-L-alanine diffusion extracellular to periplasm
   L-methionyl-L-alanine [extracellular space] ⇌ L-methionyl-L-alanine [periplasm]

734. L-methionyl-L-alanine transport via ABC system, periplasmatic
   ATP [cytosol] + H2O [cytosol] + L-methionyl-L-alanine [periplasm] → ADP [cytosol] + H+ [cytosol] + L-methionyl-L-alanine [cytosol] + phosphate [cytosol]

735. L-methionine-R-sulfoxide diffusion extracellular to periplasm
   L-methionine-R-sulfoxide [extracellular space] ⇌ L-methionine-R-sulfoxide [periplasm]

736. L-methionine R-oxide transport via ABC system, periplasmatic
   ATP [cytosol] + H2O [cytosol] + L-methionine-R-sulfoxide [periplasm] → ADP [cytosol] + H+ [cytosol] + L-methionine-R-sulfoxide [cytosol] + phosphate [cytosol]

737. L-Methionine Sulfoxide diffusion extracellular to periplasm
   L-Methionine Sulfoxide [extracellular space] ⇌ L-Methionine Sulfoxide [periplasm]

738. L-methionine S-oxide transport via ABC system, periplasmatic
   ATP [cytosol] + H2O [cytosol] + L-Methionine Sulfoxide [periplasm] → ADP [cytosol] + H+ [cytosol] + L-Methionine Sulfoxide [cytosol] + phosphate [cytosol]

739. D-Methionine diffusion extracellular to periplasm
   D-Methionine [extracellular space] ⇌ D-Methionine [periplasm]

740. D-methionine transport via ABC system, periplasmatic
   ATP [cytosol] + H2O [cytosol] + D-Methionine [periplasm] → ADP [cytosol] + H+ [cytosol] + D-Methionine [cytosol] + phosphate [cytosol]

741. L-methionine diffusion extracellular to periplasm
   L-methionine [extracellular space] ⇌ L-methionine [periplasm]

742. L-methionine transport via ABC system, periplasmatic
   ATP [cytosol] + H2O [cytosol] + L-methionine [periplasm] → ADP [cytosol] + H+ [cytosol] + L-methionine [cytosol] + phosphate [cytosol]

743. magnesium diffusion extracellular to periplasm
   magnesium [extracellular space] ⇌ magnesium [periplasm]

744. magnesium transport via ABC system, periplasmatic
   ATP [cytosol] + H2O [cytosol] + magnesium [periplasm] → ADP [cytosol] + H+ [cytosol] + magnesium [cytosol] + phosphate [cytosol]

745. magnesium transport in/out via permease (no H+), periplasmatic
   magnesium [cytosol] ⇌ magnesium [periplasm]

746. Misonidazole Glucuronide diffusion extracellular to periplasm
   Misonidazole Glucuronide [extracellular space] ⇌ Misonidazole Glucuronide [periplasm]

747. Glucuronate transport in via proton symport Misonidazole Glucuronide, periplasmatic
   H+ [periplasm] + Misonidazole Glucuronide [periplasm] → H+ [cytosol] + Misonidazole Glucuronide [cytosol]

748. beta-glucuronidase reaction product export Misonidazole, periplasmatic
   Misonidazole [cytosol] → Misonidazole [periplasm]

749. Misonidazole diffusion extracellular to periplasm
   Misonidazole [extracellular space] ⇌ Misonidazole [periplasm]

750. Menaquinone Secretion/ Uptake (Menaquinone 8), periplasmatic
   Menaquinone 8 [cytosol] ⇌ Menaquinone 8 [periplasm]

751. Menaquinone 8 diffusion extracellular to periplasm
   Menaquinone 8 [extracellular space] ⇌ Menaquinone 8 [periplasm]

752. Mn2+ diffusion extracellular to periplasm
   Mn2+ [extracellular space] ⇌ Mn2+ [periplasm]

753. manganese transport via ABC system, periplasmatic
   ATP [cytosol] + H2O [cytosol] + Mn2+ [periplasm] → ADP [cytosol] + H+ [cytosol] + Mn2+ [cytosol] + phosphate [cytosol]

754. manganese transport in via proton symport, periplasmatic
   H+ [periplasm] + Mn2+ [periplasm] → H+ [cytosol] + Mn2+ [cytosol]

755. D-Mannitol diffusion extracellular to periplasm
   D-Mannitol [extracellular space] ⇌ D-Mannitol [periplasm]

756. mannitol transport via PEP:Pyr PTS, periplasmatic
   D-Mannitol [periplasm] + Phosphoenolpyruvate [cytosol] → D-Mannitol 1-phosphate [cytosol] + Pyruvate [cytosol]

757. 3-(n-Morpholino)Propanesulfonic Acid diffusion extracellular to periplasm
   3-(n-Morpholino)Propanesulfonic Acid [extracellular space] ⇌ 3-(n-Morpholino)Propanesulfonic Acid [periplasm]

758. MOPS transport via ABC system, periplasmatic
   ATP [cytosol] + H2O [cytosol] + 3-(n-Morpholino)Propanesulfonic Acid [periplasm] → ADP [cytosol] + H+ [cytosol] + 3-(n-Morpholino)Propanesulfonic Acid [cytosol] + phosphate [cytosol]

759. Menaquinone 7 secretion, periplasmatic
   Menaquinone 7 [cytosol] → Menaquinone 7 [periplasm]

760. Menaquinone 7 diffusion extracellular to periplasm
   Menaquinone 7 [extracellular space] ⇌ Menaquinone 7 [periplasm]

761. Morphine 3-Glucuronide diffusion extracellular to periplasm
   Morphine 3-Glucuronide [extracellular space] ⇌ Morphine 3-Glucuronide [periplasm]

762. Glucuronate transport in via proton symport Morphine 3-Glucuronide, periplasmatic
   H+ [periplasm] + Morphine 3-Glucuronide [periplasm] → H+ [cytosol] + Morphine 3-Glucuronide [cytosol]

763. Morphine 6-Glucuronide diffusion extracellular to periplasm
   Morphine 6-Glucuronide [extracellular space] ⇌ Morphine 6-Glucuronide [periplasm]

764. Glucuronate transport in via proton symport Morphine 6-Glucuronide, periplasmatic
   H+ [periplasm] + Morphine 6-Glucuronide [periplasm] → H+ [cytosol] + Morphine 6-Glucuronide [cytosol]

765. beta-glucuronidase reaction product export Morphine, periplasmatic
   Morphine [cytosol] → Morphine [periplasm]

766. Morphine diffusion extracellular to periplasm
   Morphine [extracellular space] ⇌ Morphine [periplasm]

767. methanesulfonate diffusion extracellular to periplasm
   methanesulfonate [extracellular space] ⇌ methanesulfonate [periplasm]

768. methanesulfonate transport via ABC system (periplasm), periplasmatic
   ATP [cytosol] + H2O [cytosol] + methanesulfonate [periplasm] → ADP [cytosol] + H+ [cytosol] + methanesulfonate [cytosol] + phosphate [cytosol]

769. Transport of Thf, Extracellular , periplasmatic
   5-Methyltetrahydrofolate [cytosol] → 5-Methyltetrahydrofolate [periplasm]

770. Metronidazole Beta-D-Glucuronide diffusion extracellular to periplasm
   Metronidazole Beta-D-Glucuronide [extracellular space] ⇌ Metronidazole Beta-D-Glucuronide [periplasm]

771. Glucuronate transport in via proton symport Metronidazole Beta-D-Glucuronide, periplasmatic
   H+ [periplasm] + Metronidazole Beta-D-Glucuronide [periplasm] → H+ [cytosol] + Metronidazole Beta-D-Glucuronide [cytosol]

772. beta-glucuronidase reaction product export Metronidazole, periplasmatic
   Metronidazole [cytosol] → Metronidazole [periplasm]

773. Metronidazole diffusion extracellular to periplasm
   Metronidazole [extracellular space] ⇌ Metronidazole [periplasm]

774. Sodium diffusion extracellular to periplasm
   Sodium [extracellular space] ⇌ Sodium [periplasm]

775. Nicotinic acid transport by proton symport reversible, periplasmatic
   H+ [cytosol] + Nicotinate [cytosol] ⇌ H+ [periplasm] + Nicotinate [periplasm]

776. Nicotinate diffusion extracellular to periplasm
   Nicotinate [extracellular space] ⇌ Nicotinate [periplasm]

777. Sodium Proton Antiporter (H:Na Is 1:1), periplasmatic
   H+ [periplasm] + Sodium [cytosol] ⇌ H+ [cytosol] + Sodium [periplasm]

778. Nicotinamide transport by proton symport reversible, periplasmatic
   H+ [cytosol] + Nicotinamide [cytosol] ⇌ H+ [periplasm] + Nicotinamide [periplasm]

779. Nicotinamide diffusion extracellular to periplasm
   Nicotinamide [extracellular space] ⇌ Nicotinamide [periplasm]

780. Transport of Ammonium ion, periplasmatic
   Ammonium [periplasm] ⇌ Ammonium [cytosol]

781. Ammonium diffusion extracellular to periplasm
   Ammonium [extracellular space] ⇌ Ammonium [periplasm]

782. NMN diffusion extracellular to periplasm
   NMN [extracellular space] ⇌ NMN [periplasm]

783. NMN permease, periplasmatic
   NMN [periplasm] → NMN [cytosol]

784. Nitrite diffusion extracellular to periplasm
   Nitrite [extracellular space] ⇌ Nitrite [periplasm]

785. nitrite transport in via proton symport, irreversible, periplasmatic
   H+ [periplasm] + Nitrite [periplasm] → H+ [cytosol] + Nitrite [cytosol]

786. nitrate transport in via nitrite antiport, periplasmatic
   Nitrite [cytosol] + Nitrate [periplasm] → Nitrite [periplasm] + Nitrate [cytosol]

787. Nitrate diffusion extracellular to periplasm
   Nitrate [extracellular space] ⇌ Nitrate [periplasm]

788. nitrate transport via ABC system, periplasmatic, EC 3.6.3.26
   ATP [cytosol] + H2O [cytosol] + Nitrate [periplasm] → ADP [cytosol] + H+ [cytosol] + Nitrate [cytosol] + phosphate [cytosol]

789. nitrate transport in via proton symport, periplasmatic
   H+ [periplasm] + Nitrate [periplasm] → H+ [cytosol] + Nitrate [cytosol]

790. Nisoldipine (M5) Glucuronide diffusion extracellular to periplasm
   Nisoldipine (M5) Glucuronide [extracellular space] ⇌ Nisoldipine (M5) Glucuronide [periplasm]

791. Glucuronate transport in via proton symport Nisoldipine (M5) Glucuronide, periplasmatic
   H+ [periplasm] + Nisoldipine (M5) Glucuronide [periplasm] → H+ [cytosol] + Nisoldipine (M5) Glucuronide [cytosol]

792. beta-glucuronidase reaction product export Nisoldipine (M5), periplasmatic
   Nisoldipine (M5) [cytosol] → Nisoldipine (M5) [periplasm]

793. Nisoldipine (M5) diffusion extracellular to periplasm
   Nisoldipine (M5) [extracellular space] ⇌ Nisoldipine (M5) [periplasm]

794. Norverapamil Glucuronide diffusion extracellular to periplasm
   Norverapamil Glucuronide [extracellular space] ⇌ Norverapamil Glucuronide [periplasm]

795. Glucuronate transport in via proton symport Norverapamil Glucuronide, periplasmatic
   H+ [periplasm] + Norverapamil Glucuronide [periplasm] → H+ [cytosol] + Norverapamil Glucuronide [cytosol]

796. Norverapamil diffusion extracellular to periplasm
   Norverapamil [extracellular space] ⇌ Norverapamil [periplasm]

797. N-Hydroxylated Phenacetin Glucuronide diffusion extracellular to periplasm
   N-Hydroxylated Phenacetin Glucuronide [extracellular space] ⇌ N-Hydroxylated Phenacetin Glucuronide [periplasm]

798. Glucuronate transport in via proton symport N-Hydroxylated Phenacetin Glucuronide, periplasmatic
   N-Hydroxylated Phenacetin Glucuronide [periplasm] + H+ [periplasm] → N-Hydroxylated Phenacetin Glucuronide [cytosol] + H+ [cytosol]

799. beta-glucuronidase reaction product export N-Hydroxylated Phenacetin, periplasmatic
   N-Hydroxylated Phenacetin [cytosol] → N-Hydroxylated Phenacetin [periplasm]

800. N-Hydroxylated Phenacetin diffusion extracellular to periplasm
   N-Hydroxylated Phenacetin [extracellular space] ⇌ N-Hydroxylated Phenacetin [periplasm]

801. O2 transport in via diffusion, periplasmatic
   O2 [periplasm] → O2 [cytosol]

802. O2 diffusion extracellular to periplasm
   O2 [extracellular space] ⇌ O2 [periplasm]

803. octadecanoate (n-C18:0) diffusion extracellular to periplasm
   octadecanoate (n-C18:0) [extracellular space] ⇌ octadecanoate (n-C18:0) [periplasm]

804. Octadecanoate transport via proton symport, periplasmatic
   H+ [periplasm] + octadecanoate (n-C18:0) [periplasm] → H+ [cytosol] + octadecanoate (n-C18:0) [cytosol]

805. O-Desmethylepigalantamine Glucuronide diffusion extracellular to periplasm
   O-Desmethylepigalantamine Glucuronide [extracellular space] ⇌ O-Desmethylepigalantamine Glucuronide [periplasm]

806. Glucuronate transport in via proton symport O-Desmethylepigalantamine Glucuronide, periplasmatic
   H+ [periplasm] + O-Desmethylepigalantamine Glucuronide [periplasm] → H+ [cytosol] + O-Desmethylepigalantamine Glucuronide [cytosol]

807. beta-glucuronidase reaction product export O-Desmethylepigalantamine, periplasmatic
   O-Desmethylepigalantamine [cytosol] → O-Desmethylepigalantamine [periplasm]

808. O-Desmethylepigalantamine diffusion extracellular to periplasm
   O-Desmethylepigalantamine [extracellular space] ⇌ O-Desmethylepigalantamine [periplasm]

809. O-Desmethylgalantamine Glucuronide diffusion extracellular to periplasm
   O-Desmethylgalantamine Glucuronide [extracellular space] ⇌ O-Desmethylgalantamine Glucuronide [periplasm]

810. Glucuronate transport in via proton symport O-Desmethylgalantamine Glucuronide, periplasmatic
   H+ [periplasm] + O-Desmethylgalantamine Glucuronide [periplasm] → H+ [cytosol] + O-Desmethylgalantamine Glucuronide [cytosol]

811. beta-glucuronidase reaction product export O-Desmethylgalantamine, periplasmatic
   O-Desmethylgalantamine [cytosol] → O-Desmethylgalantamine [periplasm]

812. O-Desmethylgalantamine diffusion extracellular to periplasm
   O-Desmethylgalantamine [extracellular space] ⇌ O-Desmethylgalantamine [periplasm]

813. Etravarine Monohydroxylated Glucuronide (M7) diffusion extracellular to periplasm
   Etravarine Monohydroxylated Glucuronide (M7) [extracellular space] ⇌ Etravarine Monohydroxylated Glucuronide (M7) [periplasm]

814. Glucuronate transport in via proton symport Etravarine Monohydroxylated Glucuronide (M7), periplasmatic
   H+ [periplasm] + Etravarine Monohydroxylated Glucuronide (M7) [periplasm] → H+ [cytosol] + Etravarine Monohydroxylated Glucuronide (M7) [cytosol]

815. beta-glucuronidase reaction product export Etravarine Monohydroxylated (M1  M2  M3), periplasmatic
   Etravarine Monohydroxylated (M1, M2, M3) [cytosol] → Etravarine Monohydroxylated (M1, M2, M3) [periplasm]

816. Etravarine Monohydroxylated (M1, M2, M3) diffusion extracellular to periplasm
   Etravarine Monohydroxylated (M1, M2, M3) [extracellular space] ⇌ Etravarine Monohydroxylated (M1, M2, M3) [periplasm]

817. Phenobarbital O-Glucuronide diffusion extracellular to periplasm
   Phenobarbital O-Glucuronide [extracellular space] ⇌ Phenobarbital O-Glucuronide [periplasm]

818. Glucuronate transport in via proton symport Phenobarbital O-Glucuronide, periplasmatic
   H+ [periplasm] + Phenobarbital O-Glucuronide [periplasm] → H+ [cytosol] + Phenobarbital O-Glucuronide [cytosol]

819. beta-glucuronidase reaction product export P-Hydroxyphenobarbital, periplasmatic
   P-Hydroxyphenobarbital [cytosol] → P-Hydroxyphenobarbital [periplasm]

820. P-Hydroxyphenobarbital diffusion extracellular to periplasm
   P-Hydroxyphenobarbital [extracellular space] ⇌ P-Hydroxyphenobarbital [periplasm]

821. Oxalate secretion by diffusion, periplasmatic
   oxalate(2-) [cytosol] → oxalate(2-) [periplasm]

822. oxalate(2-) diffusion extracellular to periplasm
   oxalate(2-) [extracellular space] ⇌ oxalate(2-) [periplasm]

823. phenylacetate diffusion extracellular to periplasm
   phenylacetate [extracellular space] ⇌ phenylacetate [periplasm]

824. phenylacetate transport in via proton symporter, periplasmatic
   H+ [periplasm] + phenylacetate [periplasm] ⇌ H+ [cytosol] + phenylacetate [cytosol]

825. Lead diffusion extracellular to periplasm
   Lead [extracellular space] ⇌ Lead [periplasm]

826. Lead (Pb+2) ABC transporter, periplasmatic
   ATP [cytosol] + H2O [cytosol] + Lead [cytosol] → ADP [cytosol] + H+ [cytosol] + Lead [periplasm] + phosphate [cytosol]

827. p-Cresol diffusion extracellular to periplasm
   p-Cresol [extracellular space] ⇌ p-Cresol [periplasm]

828. p-cresol transport via proton symport, periplasmatic
   H+ [periplasm] + p-Cresol [periplasm] ⇌ H+ [cytosol] + p-Cresol [cytosol]

829. Protoheme diffusion extracellular to periplasm
   Protoheme [extracellular space] ⇌ Protoheme [periplasm]

830. Heme transport via ABC system, periplasmatic
   ATP [cytosol] + H2O [cytosol] + Protoheme [periplasm] → ADP [cytosol] + H+ [cytosol] + Protoheme [cytosol] + phosphate [cytosol]

831. L-phenylalanine diffusion extracellular to periplasm
   L-phenylalanine [extracellular space] ⇌ L-phenylalanine [periplasm]

832. L-phenylalanine transport via proton symport, periplasmatic
   H+ [periplasm] + L-phenylalanine [periplasm] → H+ [cytosol] + L-phenylalanine [cytosol]

833. Transport of L-Phenylalanine  via Diffusion, periplasmatic
   L-phenylalanine [periplasm] ⇌ L-phenylalanine [cytosol]

834. 3-(3-Hydroxyphenyl)Propionate Glucuronide diffusion extracellular to periplasm
   3-(3-Hydroxyphenyl)Propionate Glucuronide [extracellular space] ⇌ 3-(3-Hydroxyphenyl)Propionate Glucuronide [periplasm]

835. Glucuronate transport in via proton symport 3-(3-Hydroxyphenyl)Propionate Glucuronide, periplasmatic
   H+ [periplasm] + 3-(3-Hydroxyphenyl)Propionate Glucuronide [periplasm] → H+ [cytosol] + 3-(3-Hydroxyphenyl)Propionate Glucuronide [cytosol]

836. beta-glucuronidase reaction product export 3-(3-hydroxyphenyl)propionate, periplasmatic
   p-hydroxyphenylpropionic acid [cytosol] → p-hydroxyphenylpropionic acid [periplasm]

837. p-hydroxyphenylpropionic acid diffusion extracellular to periplasm
   p-hydroxyphenylpropionic acid [extracellular space] ⇌ p-hydroxyphenylpropionic acid [periplasm]

838. Phenacetin Glucuronide diffusion extracellular to periplasm
   Phenacetin Glucuronide [extracellular space] ⇌ Phenacetin Glucuronide [periplasm]

839. Glucuronate transport in via proton symport Phenacetin Glucuronide, periplasmatic
   H+ [periplasm] + Phenacetin Glucuronide [periplasm] → H+ [cytosol] + Phenacetin Glucuronide [cytosol]

840. Pimelate diffusion extracellular to periplasm
   Pimelate [extracellular space] ⇌ Pimelate [periplasm]

841. pimelate transport via diffusion, reversible, periplasmatic
   Pimelate [periplasm] ⇌ Pimelate [cytosol]

842. phosphate transport via ABC system, periplasmatic
   ATP [cytosol] + H2O [cytosol] + phosphate [periplasm] → ADP [cytosol] + H+ [cytosol] + 2 phosphate [cytosol]

843. PIt6b irreversible, periplasmatic
   H+ [periplasm] + phosphate [periplasm] → H+ [cytosol] + phosphate [cytosol]

844. PIt7ir, periplasmatic
   3 Sodium [periplasm] + phosphate [periplasm] → 3 Sodium [cytosol] + phosphate [cytosol]

845. hydrogenphosphate diffusion extracellular to periplasm
   phosphate [extracellular space] ⇌ phosphate [periplasm]

846. (R)-Pantothenate diffusion extracellular to periplasm
   (R)-Pantothenate [extracellular space] ⇌ (R)-Pantothenate [periplasm]

847. Pantothenate sodium symporter, periplasmatic
   Sodium [periplasm] + (R)-Pantothenate [periplasm] → Sodium [cytosol] + (R)-Pantothenate [cytosol]

848. Propionate transport via proton symport reversible, periplasmatic
   H+ [cytosol] + Propionate [cytosol] ⇌ H+ [periplasm] + Propionate [periplasm]

849. propionate diffusion extracellular to periplasm
   Propionate [extracellular space] ⇌ Propionate [periplasm]

850. Diphosphate exporter, periplasmatic
   Diphosphate [cytosol] → Diphosphate [periplasm]

851. Diphosphate diffusion extracellular to periplasm
   Diphosphate [extracellular space] ⇌ Diphosphate [periplasm]

852. Phenylpropanoate diffusion extracellular to periplasm
   Phenylpropanoate [extracellular space] ⇌ Phenylpropanoate [periplasm]

853. 3-phenylpropionate transport via proton symport, reversible, periplasmatic
   H+ [periplasm] + Phenylpropanoate [periplasm] ⇌ H+ [cytosol] + Phenylpropanoate [cytosol]

854. Probenecid Acyl Beta-D-Glucuronide diffusion extracellular to periplasm
   Probenecid Acyl Beta-D-Glucuronide [extracellular space] ⇌ Probenecid Acyl Beta-D-Glucuronide [periplasm]

855. Glucuronate transport in via proton symport Probenecid Acyl Beta-D-Glucuronide, periplasmatic
   H+ [periplasm] + Probenecid Acyl Beta-D-Glucuronide [periplasm] → H+ [cytosol] + Probenecid Acyl Beta-D-Glucuronide [cytosol]

856. beta-glucuronidase reaction product export Probenecid, periplasmatic
   Probenecid [cytosol] → Probenecid [periplasm]

857. Probenecid diffusion extracellular to periplasm
   Probenecid [extracellular space] ⇌ Probenecid [periplasm]

858. Prontosil Glucuronide diffusion extracellular to periplasm
   Prontosil Glucuronide [extracellular space] ⇌ Prontosil Glucuronide [periplasm]

859. Glucuronate transport in via proton symport Prontosil Glucuronide, periplasmatic
   H+ [periplasm] + Prontosil Glucuronide [periplasm] → H+ [cytosol] + Prontosil Glucuronide [cytosol]

860. beta-glucuronidase reaction product export Prontosil, periplasmatic
   Prontosil [cytosol] → Prontosil [periplasm]

861. Prontosil diffusion extracellular to periplasm
   Prontosil [extracellular space] ⇌ Prontosil [periplasm]

862. Propranolol Glucuronide diffusion extracellular to periplasm
   Propranolol Glucuronide [extracellular space] ⇌ Propranolol Glucuronide [periplasm]

863. Glucuronate transport in via proton symport Propranolol Glucuronide, periplasmatic
   H+ [periplasm] + Propranolol Glucuronide [periplasm] → H+ [cytosol] + Propranolol Glucuronide [cytosol]

864. beta-glucuronidase reaction product export Propranolol, periplasmatic
   Propranolol [cytosol] → Propranolol [periplasm]

865. Propranolol diffusion extracellular to periplasm
   Propranolol [extracellular space] ⇌ Propranolol [periplasm]

866. L-proline diffusion extracellular to periplasm
   L-proline [extracellular space] ⇌ L-proline [periplasm]

867. Transport of Proline via Pat4, periplasmatic
   L-proline [periplasm] ⇌ L-proline [cytosol]

868. L-proline transport via ABC system, periplasmatic
   ATP [cytosol] + H2O [cytosol] + L-proline [periplasm] → ADP [cytosol] + H+ [cytosol] + phosphate [cytosol] + L-proline [cytosol]

869. L proline transport in via proton symport, periplasmatic
   H+ [periplasm] + L-proline [periplasm] → H+ [cytosol] + L-proline [cytosol]

870. Na+/Proline-L Symporter, periplasmatic
   Sodium [periplasm] + L-proline [periplasm] → Sodium [cytosol] + L-proline [cytosol]

871. Paroxetine Mii Glucuronide diffusion extracellular to periplasm
   Paroxetine Mii Glucuronide [extracellular space] ⇌ Paroxetine Mii Glucuronide [periplasm]

872. Glucuronate transport in via proton symport Paroxetine Mii Glucuronide, periplasmatic
   H+ [periplasm] + Paroxetine Mii Glucuronide [periplasm] → H+ [cytosol] + Paroxetine Mii Glucuronide [cytosol]

873. beta-glucuronidase reaction product export Paroxetine Mii, periplasmatic
   Paroxetine Mii [cytosol] → Paroxetine Mii [periplasm]

874. Paroxetine Mii diffusion extracellular to periplasm
   Paroxetine Mii [extracellular space] ⇌ Paroxetine Mii [periplasm]

875. Paroxetine Mi Glucuronide diffusion extracellular to periplasm
   Paroxetine Mi Glucuronide [extracellular space] ⇌ Paroxetine Mi Glucuronide [periplasm]

876. Glucuronate transport in via proton symport Paroxetine Mi Glucuronide, periplasmatic
   H+ [periplasm] + Paroxetine Mi Glucuronide [periplasm] → H+ [cytosol] + Paroxetine Mi Glucuronide [cytosol]

877. beta-glucuronidase reaction product export Paroxetine Mi, periplasmatic
   Paroxetine Mi [cytosol] → Paroxetine Mi [periplasm]

878. Paroxetine Mi diffusion extracellular to periplasm
   Paroxetine Mi [extracellular space] ⇌ Paroxetine Mi [periplasm]

879. pitavastatin-glucuronide diffusion extracellular to periplasm
   pitavastatin-glucuronide [extracellular space] ⇌ pitavastatin-glucuronide [periplasm]

880. Glucuronate transport in via proton symport pitavastatin-glucuronide, periplasmatic
   H+ [periplasm] + pitavastatin-glucuronide [periplasm] → H+ [cytosol] + pitavastatin-glucuronide [cytosol]

881. beta-glucuronidase reaction product export pitavastatin, periplasmatic
   pitavastatin [cytosol] → pitavastatin [periplasm]

882. pitavastatin diffusion extracellular to periplasm
   pitavastatin [extracellular space] ⇌ pitavastatin [periplasm]

883. pravastatin glucuronide diffusion extracellular to periplasm
   pravastatin glucuronide [extracellular space] ⇌ pravastatin glucuronide [periplasm]

884. Glucuronate transport in via proton symport pravastatin glucuronide, periplasmatic
   H+ [periplasm] + pravastatin glucuronide [periplasm] → H+ [cytosol] + pravastatin glucuronide [cytosol]

885. beta-glucuronidase reaction product export pravastatin, periplasmatic
   pravastatin [cytosol] → pravastatin [periplasm]

886. pravastatin diffusion extracellular to periplasm
   pravastatin [extracellular space] ⇌ pravastatin [periplasm]

887. Pyridoxamine diffusion extracellular to periplasm
   Pyridoxamine [extracellular space] ⇌ Pyridoxamine [periplasm]

888. Pyridoxamine transport via ECF transporter, periplasmatic
   ATP [cytosol] + H2O [cytosol] + Pyridoxamine [periplasm] → ADP [cytosol] + H+ [cytosol] + phosphate [cytosol] + Pyridoxamine [cytosol]

889. Pyridoxine diffusion extracellular to periplasm
   Pyridoxine [extracellular space] ⇌ Pyridoxine [periplasm]

890. Pyridoxine transport via ECF transporter, periplasmatic
   ATP [cytosol] + H2O [cytosol] + Pyridoxine [periplasm] → ADP [cytosol] + H+ [cytosol] + phosphate [cytosol] + Pyridoxine [cytosol]

891. Pyridoxal diffusion extracellular to periplasm
   Pyridoxal [extracellular space] ⇌ Pyridoxal [periplasm]

892. Pyridoxal transport via ECF transporter, periplasmatic
   ATP [cytosol] + H2O [cytosol] + Pyridoxal [periplasm] → ADP [cytosol] + H+ [cytosol] + phosphate [cytosol] + Pyridoxal [cytosol]

893. Lactam N-Glucuronide Of R406 diffusion extracellular to periplasm
   Lactam N-Glucuronide Of R406 [extracellular space] ⇌ Lactam N-Glucuronide Of R406 [periplasm]

894. Glucuronate transport in via proton symport Lactam N-Glucuronide Of R406, periplasmatic
   H+ [periplasm] + Lactam N-Glucuronide Of R406 [periplasm] → H+ [cytosol] + Lactam N-Glucuronide Of R406 [cytosol]

895. beta-glucuronidase reaction product export R406, periplasmatic
   R406 [cytosol] → R406 [periplasm]

896. R406 diffusion extracellular to periplasm
   R406 [extracellular space] ⇌ R406 [periplasm]

897. Glucuronide R529 diffusion extracellular to periplasm
   Glucuronide R529 [extracellular space] ⇌ Glucuronide R529 [periplasm]

898. Glucuronate transport in via proton symport Glucuronide R529, periplasmatic
   H+ [periplasm] + Glucuronide R529 [periplasm] → H+ [cytosol] + Glucuronide R529 [cytosol]

899. beta-glucuronidase reaction product export R529, periplasmatic
   R529 [cytosol] → R529 [periplasm]

900. R529 diffusion extracellular to periplasm
   R529 [extracellular space] ⇌ R529 [periplasm]

901. R788 (Fostamatinib) diffusion extracellular to periplasm
   R788 (Fostamatinib) [extracellular space] ⇌ R788 (Fostamatinib) [periplasm]

902. regorafenib-N-?î?Ö-glucuronide diffusion extracellular to periplasm
   regorafenib-N-ß-glucuronide [extracellular space] ⇌ regorafenib-N-ß-glucuronide [periplasm]

903. Glucuronate transport in via proton symport regorafenib-glucuronide, periplasmatic
   H+ [periplasm] + regorafenib-N-ß-glucuronide [periplasm] → H+ [cytosol] + regorafenib-N-ß-glucuronide [cytosol]

904. beta-glucuronidase reaction product export regorafenib, periplasmatic
   Regorafenib [cytosol] → Regorafenib [periplasm]

905. Regorafenib diffusion extracellular to periplasm
   Regorafenib [extracellular space] ⇌ Regorafenib [periplasm]

906. Repaglinide Acyl-Beta-D-Glucuronide diffusion extracellular to periplasm
   Repaglinide Acyl-Beta-D-Glucuronide [extracellular space] ⇌ Repaglinide Acyl-Beta-D-Glucuronide [periplasm]

907. Glucuronate transport in via proton symport Repaglinide Acyl-Beta-D-Glucuronide, periplasmatic
   H+ [periplasm] + Repaglinide Acyl-Beta-D-Glucuronide [periplasm] → H+ [cytosol] + Repaglinide Acyl-Beta-D-Glucuronide [cytosol]

908. beta-glucuronidase reaction product export Repaglinide, periplasmatic
   Repaglinide [cytosol] → Repaglinide [periplasm]

909. Repaglinide diffusion extracellular to periplasm
   Repaglinide [extracellular space] ⇌ Repaglinide [periplasm]

910. Riboflavin diffusion extracellular to periplasm
   Riboflavin [extracellular space] ⇌ Riboflavin [periplasm]

911. riboflavin transport in via proton symport reversible, periplasmatic
   H+ [periplasm] + Riboflavin [periplasm] ⇌ H+ [cytosol] + Riboflavin [cytosol]

912. D-ribose diffusion extracellular to periplasm
   D-ribose [extracellular space] ⇌ D-ribose [periplasm]

913. D-ribose transport via ABC system, periplasmatic, EC 3.6.3.17
   ATP [cytosol] + H2O [cytosol] + D-ribose [periplasm] → ADP [cytosol] + H+ [cytosol] + phosphate [cytosol] + D-ribose [cytosol]

914. D-ribose transport out via ABC system, periplasmatic
   ATP [cytosol] + H2O [cytosol] + D-ribose [cytosol] → ADP [cytosol] + H+ [cytosol] + phosphate [cytosol] + D-ribose [periplasm]

915. L-Rhamnose diffusion extracellular to periplasm
   L-Rhamnose [extracellular space] ⇌ L-Rhamnose [periplasm]

916. L-rhamnose transport via proton symport, periplasmatic
   H+ [periplasm] + L-Rhamnose [periplasm] ⇌ H+ [cytosol] + L-Rhamnose [cytosol]

917. SKF 104557 Carbamyl Glucuronide diffusion extracellular to periplasm
   SKF 104557 Carbamyl Glucuronide [extracellular space] ⇌ SKF 104557 Carbamyl Glucuronide [periplasm]

918. Glucuronate transport in via proton symport SKF 104557 Carbamyl Glucuronide, periplasmatic
   H+ [periplasm] + SKF 104557 Carbamyl Glucuronide [periplasm] → H+ [cytosol] + SKF 104557 Carbamyl Glucuronide [cytosol]

919. beta-glucuronidase reaction product export SKF 104557  (N-Despropyl Ropinirole), periplasmatic
   SKF 104557 (N-Despropyl Ropinirole) [cytosol] → SKF 104557 (N-Despropyl Ropinirole) [periplasm]

920. SKF 104557  (N-Despropyl Ropinirole) diffusion extracellular to periplasm
   SKF 104557 (N-Despropyl Ropinirole) [extracellular space] ⇌ SKF 104557 (N-Despropyl Ropinirole) [periplasm]